Cell Envelope Biosynthesis in Methanosarcina acetivorans C2A
Subsystem of Result_M_acetivorans_iMB745 (ankueken/SCC), a genome-scale metabolic model of Methanosarcina acetivorans C2A. It holds 8 reactions and 4 genes.
The model file names no subsystems; reactions are grouped by the subsystem or pathway that their identifiers have in BiGG, VMH, KEGG or MetaCyc, so a group may be only a fragment of its pathway.

- Acetyl-CoA + D-Glucosamine 1-phosphate => N-Acetyl-D-glucosamine 1-phosphate + CoA + H+ in the cytosol. Glucosamine-1-phosphate N-acetyltransferase (EC 2.3.1.157, 2.3.1.4), encoded by glmU [MA3025].
- N-Acetyl-D-glucosamine 1-phosphate + H+ + UTP C9H11N2O15P3 => Diphosphate + UDP-N-acetyl-D-glucosamine in the cytosol. UDP-N-acetylglucosamine diphosphorylase (EC 2.7.7.23), encoded by glmU [MA3025].
- D-Glucose 1-phosphate + H+ + UTP C9H11N2O15P3 => Diphosphate + UDPglucose in the cytosol. UTP-glucose-1-phosphate uridylyltransferase (irreversible) (EC 2.7.7.64, 2.7.7.9), encoded by galU [MA4459].
- Diphosphate + UDPglucose => D-Glucose 1-phosphate + H+ + UTP C9H11N2O15P3 in the cytosol. UTP-glucose-1-phosphate uridylyltransferase (irreversible) (EC 2.7.7.64, 2.7.7.9), encoded by galU [MA4459].
- D-Fructose 6-phosphate + gln-L => D-Glucosamine 6-phosphate + glu-L in the cytosol. Glutamine-fructose-6-phosphate transaminase (EC 2.6.1.16), encoded by glmS [MA3023].
- D-Glucosamine 6-phosphate + glu-L => D-Fructose 6-phosphate + gln-L in the cytosol. Glutamine-fructose-6-phosphate transaminase (EC 2.6.1.16), encoded by glmS [MA3023].
- D-Glucosamine 6-phosphate => D-Glucosamine 1-phosphate in the cytosol. Phosphoglucosamine mutase (EC 5.4.2.10), encoded by glmM [MA3024].
- D-Glucosamine 1-phosphate => D-Glucosamine 6-phosphate in the cytosol. Phosphoglucosamine mutase (EC 5.4.2.10), encoded by glmM [MA3024].

Genes: glmU, galU, glmS, glmM